Cardiolipin Biosynthesis CL(18:1(11Z)/16:1(9Z)/18:1(11Z)/18:1(9Z)) (SMP0078658, PW079674)

Organism: Bos taurus
Category: Metabolic
Propagated by homology from PW029337

Summary:
Cardiolipin (CL) is an important component of the inner mitochondrial membrane where it constitutes about 20% of the total lipid composition. It is essential for the optimal function of numerous enzymes that are involved in mitochondrial energy metabolism. (Wikipedia) Cardiolipin biosynthesis occurs mainly in the mitochondria, but there also exists an alternative synthesis route for CDP-diacylglycerol that takes place in the endoplasmic reticulum. This second route may supplement this pathway. All membrane-localized enzymes are coloured dark green in the image. First, dihydroxyacetone phosphate (or glycerone phosphate) from glycolysis is used by the cytosolic enzyme glycerol-3-phosphate dehydrogenase [NAD(+)] to synthesize sn-glycerol 3-phosphate. Second, the mitochondrial outer membrane enzyme glycerol-3-phosphate acyltransferase esterifies an acyl-group to the sn-1 position of sn-glycerol 3-phosphate to form 1-acyl-sn-glycerol 3-phosphate (lysophosphatidic acid or LPA). Third, the enzyme 1-acyl-sn-glycerol-3-phosphate acyltransferase converts LPA into phosphatidic acid (PA or 1,2-diacyl-sn-glycerol 3-phosphate) by esterifying an acyl-group to the sn-2 position of the glycerol backbone. PA is then transferred to the inner mitochondrial membrane to continue cardiolipin synthesis. Fourth, magnesium-dependent phosphatidate cytidylyltransferase catalyzes the conversion of PA into CDP-diacylglycerol. Fifth, CDP-diacylglycerol--glycerol-3-phosphate 3-phosphatidyltransferase synthesizes phosphatidylglycerophosphate (PGP). Sixth, phosphatidylglycerophosphatase and protein-tyrosine phosphatase dephosphorylates PGP to form phosphatidylglycerol (PG). Last, cardiolipin synthase catalyzes the synthesis of cardiolipin by transferring a phosphatidyl group from a second CDP-diacylglycerol to PG. It requires a divalent metal cation cofactor.

Proteins:
Glycerol-3-phosphate dehydrogenase [NAD(+)], cytoplasmic (GPD1, Q5EA88); Phosphatidate cytidylyltransferase 2 (CDS2, A0JNC1); Dihydroxyacetone phosphate acyltransferase (GNPAT, A4IF87); CDP-diacylglycerol--glycerol-3-phosphate 3-phosphatidyltransferase, mitochondrial (PGS1, Q2KJ28); CRLS1 protein (CRLS1, A5PJS7); Protein tyrosine phosphatase, mitochondrial 1 (PTPMT1, Q2NKZ7); 1-acyl-sn-glycerol-3-phosphate acyltransferase delta (AGPAT4, Q5E9R2)

Metabolites:
CDP-DG(18:1(11Z)/16:1(9Z)); CDP-DG(18:1(11Z)/18:1(9Z)); CL(18:1(11Z)/16:1(9Z)/18:1(11Z)/18:1(9Z)); Coenzyme A; Cytidine monophosphate; Cytidine triphosphate; Dihydroxyacetone phosphate; Glycerol 3-phosphate; Hydrogen Ion; LPA(18:1(11Z)/0:0); NAD; NADH; PA(18:1(11Z)/16:1(9Z)); PG(18:1(11Z)/16:1(9Z)); PGP(18:1(11Z)/16:1(9Z)); Palmitoleyl-CoA; Phosphate; Pyrophosphate; Water; cis-Vaccenoyl-CoA

Steps:
1. NADH + Dihydroxyacetone phosphate + Hydrogen Ion => NAD + Glycerol 3-phosphate; catalyst: Glycerol-3-phosphate dehydrogenase [NAD(+)], cytoplasmic (GPD1)
2. Glycerol 3-phosphate + cis-Vaccenoyl-CoA => Coenzyme A + LPA(18:1(11Z)/0:0); catalyst: Dihydroxyacetone phosphate acyltransferase (GNPAT)
3. Palmitoleyl-CoA + LPA(18:1(11Z)/0:0) => Coenzyme A + PA(18:1(11Z)/16:1(9Z)); catalyst: 1-acyl-sn-glycerol-3-phosphate acyltransferase delta (AGPAT4)
4. Transport: PA(18:1(11Z)/16:1(9Z)) [Mitochondrial Outer Membrane] => PA(18:1(11Z)/16:1(9Z)) [Mitochondrial Inner Membrane]
5. Cytidine triphosphate + PA(18:1(11Z)/16:1(9Z)) => CDP-DG(18:1(11Z)/16:1(9Z)) + Pyrophosphate; catalyst: Phosphatidate cytidylyltransferase 2 (CDS2); EC 2.7.7.41
6. CDP-DG(18:1(11Z)/16:1(9Z)) + Glycerol 3-phosphate => Cytidine monophosphate + PGP(18:1(11Z)/16:1(9Z)); catalyst: CDP-diacylglycerol--glycerol-3-phosphate 3-phosphatidyltransferase, mitochondrial (PGS1); EC 2.7.8.5
7. Water + PGP(18:1(11Z)/16:1(9Z)) => PG(18:1(11Z)/16:1(9Z)) + Phosphate; catalyst: Protein tyrosine phosphatase, mitochondrial 1 (PTPMT1)
8. PG(18:1(11Z)/16:1(9Z)) + CDP-DG(18:1(11Z)/18:1(9Z)) => Cytidine monophosphate + CL(18:1(11Z)/16:1(9Z)/18:1(11Z)/18:1(9Z)); catalyst: CRLS1 protein (CRLS1)

Linked pathways:
Glycolysis via Dihydroxyacetone phosphate

References:
PMID 22409430